One subsystem of iAalg (maureencarey/paradigm), a genome-scale metabolic model of an organism or community that the file does not name: 44 reactions.
The model file names no subsystems; reactions are grouped by the subsystem or pathway that their identifiers have in BiGG, VMH, KEGG or MetaCyc, so a group may be only a fragment of its pathway.

1. L-carnitine transport via ABC system
   ATP [cytoplasm] + L-Carnitine [extracellular] + H2O [cytoplasm] => ADP [cytoplasm] + L-Carnitine [cytoplasm] + H+ [cytoplasm] + Phosphate [cytoplasm]

2. Sulfate transport via ABC system, EC 3.6.3.25
   ATP [cytoplasm] + H2O [cytoplasm] + Sulfate [extracellular] => ADP [cytoplasm] + H+ [cytoplasm] + Phosphate [cytoplasm] + Sulfate [cytoplasm]

3. Thiosulfate transport via ABC system, EC 3.6.3.25
   ATP [cytoplasm] + H2O [cytoplasm] + Thiosulfate [extracellular] => ADP [cytoplasm] + H+ [cytoplasm] + Phosphate [cytoplasm] + Thiosulfate [cytoplasm]

4. D galactose transport in via proton symport
   D-Galactose [extracellular] + H+ [extracellular] => D-Galactose [cytoplasm] + H+ [cytoplasm]

5. Phosphate transport via ABC system, EC 3.6.3.27
   ATP [cytoplasm] + H2O [cytoplasm] + Phosphate [extracellular] => ADP [cytoplasm] + H+ [cytoplasm] + 2 Phosphate [cytoplasm]

6. Spermidine transport via ABC system, EC 3.6.3.31
   ATP [cytoplasm] + H2O [cytoplasm] + Spermidine [extracellular] => ADP [cytoplasm] + H+ [cytoplasm] + Phosphate [cytoplasm] + Spermidine [cytoplasm]

7. Iron (III) transport via ABC system, EC 3.6.3.30
   ATP [cytoplasm] + Iron (Fe3+) [extracellular] + H2O [cytoplasm] => ADP [cytoplasm] + Iron (Fe3+) [cytoplasm] + H+ [cytoplasm] + Phosphate [cytoplasm]

8. Putrescine transport via ABC system, EC 3.6.3.31
   ATP [cytoplasm] + H2O [cytoplasm] + Putrescine [extracellular] => ADP [cytoplasm] + H+ [cytoplasm] + Phosphate [cytoplasm] + Putrescine [cytoplasm]

9. Na+/K+ Exchanging ATPase, EC 3.6.3.9
   ATP [cytoplasm] + H2O [cytoplasm] + Potassium [extracellular] + Sodium [cytoplasm] => ADP [cytoplasm] + H+ [cytoplasm] + Potassium [cytoplasm] + Sodium [extracellular] + Phosphate [cytoplasm]

10. Calcium efflux  via ABC system, EC 3.6.3.8
   ATP [cytoplasm] + Calcium [cytoplasm] + H2O [cytoplasm] => ADP [cytoplasm] + Calcium [extracellular] + H+ [cytoplasm] + Phosphate [cytoplasm]

11. Cobalamin uptake in via ABC transport
   ATP [cytoplasm] + Cob II alamin [extracellular] + H2O [cytoplasm] => ADP [cytoplasm] + Cob II alamin [cytoplasm] + H+ [cytoplasm] + Phosphate [cytoplasm]

12. Choline transport via ABC system
   ATP [cytoplasm] + Choline [extracellular] + H2O [cytoplasm] => ADP [cytoplasm] + Choline [cytoplasm] + H+ [cytoplasm] + Phosphate [cytoplasm]

13. Cobalt transport via ABC system
   ATP [cytoplasm] + Co2+ [extracellular] + H2O [cytoplasm] => ADP [cytoplasm] + Co2+ [cytoplasm] + H+ [cytoplasm] + Phosphate [cytoplasm]

14. L-proline transport via ABC system
   ATP [cytoplasm] + H2O [cytoplasm] + L-Proline [extracellular] => ADP [cytoplasm] + H+ [cytoplasm] + Phosphate [cytoplasm] + L-Proline [cytoplasm]

15. Zinc transport via ABC system, EC 3.6.3.5
   ATP [cytoplasm] + H2O [cytoplasm] + Zinc [extracellular] => ADP [cytoplasm] + H+ [cytoplasm] + Phosphate [cytoplasm] + Zinc [cytoplasm]

16. L-glutamine transport via ABC system, EC 3.6.3.21
   ATP [cytoplasm] + L-Glutamine [extracellular] + H2O [cytoplasm] => ADP [cytoplasm] + L-Glutamine [cytoplasm] + H+ [cytoplasm] + Phosphate [cytoplasm]

17. L-glutamate transport via ABC system, EC 3.6.3.21
   ATP [cytoplasm] + L-Glutamate [extracellular] + H2O [cytoplasm] => ADP [cytoplasm] + L-Glutamate [cytoplasm] + H+ [cytoplasm] + Phosphate [cytoplasm]

18. Glycine betaine transport via ABC system
   ATP [cytoplasm] + Glycine betaine [extracellular] + H2O [cytoplasm] => ADP [cytoplasm] + Glycine betaine [cytoplasm] + H+ [cytoplasm] + Phosphate [cytoplasm]

19. Magnesium transport via ABC system, EC 3.6.3.2
   ATP [cytoplasm] + H2O [cytoplasm] + Magnesium [extracellular] => ADP [cytoplasm] + H+ [cytoplasm] + Magnesium [cytoplasm] + Phosphate [cytoplasm]

20. Manganese transport via ABC system, EC 3.6.3.35
   ATP [cytoplasm] + H2O [cytoplasm] + Manganese [extracellular] => ADP [cytoplasm] + H+ [cytoplasm] + Manganese [cytoplasm] + Phosphate [cytoplasm]

21. H+-exporting ATPase, EC 3.6.3.6
   ATP [cytoplasm] + H2O [cytoplasm] + H+ [cytoplasm] => ADP [cytoplasm] + 2 H+ [extracellular] + Phosphate [cytoplasm]

22. Heme transport via ABC system, EC 3.6.3.41
   ATP [cytoplasm] + H2O [cytoplasm] + Protoheme C34H30FeN4O4 [extracellular] => ADP [cytoplasm] + H+ [cytoplasm] + Protoheme C34H30FeN4O4 [cytoplasm] + Phosphate [cytoplasm]

23. Nickel transport via ABC system, EC 3.6.3.24
   ATP [cytoplasm] + H2O [cytoplasm] + Nickel [extracellular] => ADP [cytoplasm] + H+ [cytoplasm] + Nickel [cytoplasm] + Phosphate [cytoplasm]

24. Manganese transport in via proton symport
   H+ [extracellular] + Manganese [extracellular] => H+ [cytoplasm] + Manganese [cytoplasm]

25. Taurine transport via ABC system, EC 3.6.3.36
   ATP [cytoplasm] + H2O [cytoplasm] + Taurine [extracellular] => ADP [cytoplasm] + H+ [cytoplasm] + Phosphate [cytoplasm] + Taurine [cytoplasm]

26. L-methionine transport via ABC system
   ATP [cytoplasm] + H2O [cytoplasm] + L-Methionine [extracellular] => ADP [cytoplasm] + H+ [cytoplasm] + L-Methionine [cytoplasm] + Phosphate [cytoplasm]

27. ATP synthase three protons for one ATP
   ADP [cytoplasm] + 3 H+ [extracellular] + Phosphate [cytoplasm] => ATP [cytoplasm] + H2O [cytoplasm] + 2 H+ [cytoplasm]

28. L glutamate transport via proton symport  reversible
   L-Glutamate [extracellular] + H+ [extracellular] => L-Glutamate [cytoplasm] + H+ [cytoplasm]

29. Molybdate transport via ABC system, EC 3.6.3.29
   ATP [cytoplasm] + H2O [cytoplasm] + Molybdate [extracellular] => ADP [cytoplasm] + H+ [cytoplasm] + Molybdate [cytoplasm] + Phosphate [cytoplasm]

30. L-arabinose transport via proton symport
   L-Arabinose [extracellular] + H+ [extracellular] => L-Arabinose [cytoplasm] + H+ [cytoplasm]

31. L aspartate reversible transport via proton symport
   L-Aspartate [extracellular] + H+ [extracellular] => L-Aspartate [cytoplasm] + H+ [cytoplasm]

32. D-methionine transport via ABC system
   ATP [cytoplasm] + H2O [cytoplasm] + D-Methionine [extracellular] => ADP [cytoplasm] + H+ [cytoplasm] + D-Methionine [cytoplasm] + Phosphate [cytoplasm]

33. L-histidine transport via ABC system, EC 3.6.3.21
   ATP [cytoplasm] + H2O [cytoplasm] + L-Histidine [extracellular] => ADP [cytoplasm] + H+ [cytoplasm] + L-Histidine [cytoplasm] + Phosphate [cytoplasm]

34. Methanesulfonate transport via ABC system
   ATP [cytoplasm] + H2O [cytoplasm] + Methanesulfonate [extracellular] => ADP [cytoplasm] + H+ [cytoplasm] + Methanesulfonate [cytoplasm] + Phosphate [cytoplasm]

35. Pyrophosphate energized proton pump, EC 3.6.1.1
   H2O [cytoplasm] + Diphosphate [cytoplasm] => H+ [extracellular] + 2 Phosphate [cytoplasm]

36. Protein_t
   protein [cytoplasm] => protein [extracellular]

37. Glucomannan transport via ABC system
   ATP [cytoplasm] + Glucomannan (n=6 repeat units, glc beta-1,4 man) [extracellular] + H2O [cytoplasm] => ADP [cytoplasm] + Glucomannan (n=6 repeat units, glc beta-1,4 man) [cytoplasm] + H+ [cytoplasm] + Phosphate [cytoplasm]

38. Facilitated diffusion
   Folate [extracellular] <=> Folate [cytoplasm]

39. Copper export via ATPase, EC 3.6.3.4
   ATP [cytoplasm] + Copper [cytoplasm] + H2O [cytoplasm] => ADP [cytoplasm] + Copper [extracellular] + H+ [cytoplasm] + Phosphate [cytoplasm]

40. Copper transport via ABC system, EC 3.6.3.4
   ATP [cytoplasm] + Copper [extracellular] + H2O [cytoplasm] => ADP [cytoplasm] + Copper [cytoplasm] + H+ [cytoplasm] + Phosphate [cytoplasm]

41. D-ribose transport via ABC system, EC 3.6.3.17
   ATP [cytoplasm] + H2O [cytoplasm] + D-Ribose [extracellular] => ADP [cytoplasm] + H+ [cytoplasm] + Phosphate [cytoplasm] + D-Ribose [cytoplasm]

42. D ribose transport out via ABC system
   ATP [cytoplasm] + H2O [cytoplasm] + D-Ribose [cytoplasm] => ADP [cytoplasm] + H+ [cytoplasm] + Phosphate [cytoplasm] + D-Ribose [extracellular]

43. Iron  III  dicitrate transport via ABC system
   ATP [cytoplasm] + 2 Citrate [extracellular] + Iron (Fe3+) [extracellular] + H2O [cytoplasm] => ADP [cytoplasm] + 2 Citrate [cytoplasm] + Iron (Fe3+) [cytoplasm] + H+ [cytoplasm] + Phosphate [cytoplasm]

44. Citrate transport out via proton antiport
   Citrate [cytoplasm] + H+ [extracellular] => Citrate [extracellular] + H+ [cytoplasm]

Subsystem: Transport